1776.13 (emmamglass/ProbioticsAndWomensHealth): Polycyclic aromatic hydrocarbon degradation
Organism: Mycolicibacterium flavescens
16 reactions and 25 genes.
The model file names no subsystems; reactions are grouped by the subsystem or pathway that their identifiers have in BiGG, VMH, KEGG or MetaCyc, so a group may be only a fragment of its pathway.
Gene identifiers with a prefix, such as goc:CXX93_01865, appear to be sequence matches in KEGG and can belong to other species.

1. rxn07608 (rxn07608_c), EC 1.13.-.-
   2,3-Dihydroxy-2'-carboxybiphenyl + O2 => 2-Hydroxy-6-oxo-6-(2-carboxyphenyl)-hexa-2,4-dienoate + H+  (cytosol)
   Genes: ag:BAC75997

2. rxn07606 (rxn07606_c), EC 1.14.12.-
   9-Fluorenone + O2 + 2 H+ => 1-Hydro-1,1a-dihydroxy-9-fluorenone  (cytosol)
   Genes: goc:CXX93_01865

3. Fluorene,Nadh:Oxygen Oxidoreductase (rxn11654_c), EC 1.14.-.-, 1.14.12.-, 1.14.12.12
   Fluorene + NADH + O2 + H+ => 9-Fluorenol + H2O + NAD  (cytosol)
   Genes: goc:CXX93_01865

4. rxn06984 (rxn06984_c), EC 1.13.11.-
   Phenanthrene + NADH + O2 + H+ => NAD + (+)-cis-3,4-Dihydrophenanthrene-3,4-diol  (cytosol)
   Genes: mrh:MycrhN_3159 or mgi:Mflv_0568 or mmc:Mmcs_1641 or msp:Mspyr1_01620

5. (+)-cis-3,4-dihydrophenanthrene-3,4-diol:NAD+ 3,4-oxidoreductase (rxn02899_c), EC 1.3.1.49
   (+)-cis-3,4-Dihydrophenanthrene-3,4-diol + NAD => Phenanthrene-3,4-diol + NADH + H+  (cytosol)
   Genes: msp:Mspyr1_02040

6. rxn03922 (rxn03922_c), EC 1.13.11.-
   O2 + Phenanthrene-3,4-diol => 2-Hydroxy-2H-benzo[h]chromene-2-carboxylate + H+  (cytosol)
   Genes: mgi:Mflv_0538 or mmc:Mmcs_1630 or mva:Mvan_0470

7. rxn03920 (rxn03920_c), EC 4.1.2.-
   cis-4-(1'-Hydroxynaphth-2'-yl)-2-oxobut-3-enoate + H2O <=> 1-Hydroxy-2-naphthaldehyde + Pyruvate  (cytosol)
   Genes: mrh:MycrhN_3152

8. (3Z)-4-(2-Carboxyphenyl)-2-Oxobut-3-Enoate 2-Formylbenzoate-Lyase (Pyruvate-Forming) (rxn07527_c), EC 4.1.2.34
   H2O + cis-2'-Carboxybenzalpyruvate <=> o-Formylbenzoic acid + Pyruvate  (cytosol)
   Genes: mva:Mvan_0469

9. 2-Formylbenzoate:Nad+ Oxidoreductase (rxn03915_c), EC 1.2.1.78
   H2O + NAD + o-Formylbenzoic acid <=> NADH + 2 H+ + Phthalate  (cytosol)
   Genes: mmc:Mmcs_1663

10. R09227 (rxn16089_c), EC 1.14.12.-
   Phthalate + NADH + O2 + H+ => Phthalate 3,4-cis-dihydrodiol + NAD  (cytosol)
   Genes: mjl:Mjls_1596 or mjl:Mjls_1595 or mrh:MycrhN_3146 or mgi:Mflv_0591 or mjl:Mjls_1599 or msp:Mspyr1_01440

11. R09228 (rxn16090_c), EC 1.3.1.-
   NAD + Phthalate 3,4-cis-dihydrodiol => 3,4-Dihydroxyphthalate + NADH + H+  (cytosol)
   Genes: mjl:Mjls_1598

12. 3,4-Dihydroxyphthalate Carboxy-Lyase (3,4-Dihydroxybenzoate-Forming) (rxn01195_c), EC 4.1.1.69
   3,4-Dihydroxyphthalate + H+ => CO2 + Protocatechuate  (cytosol)
   Genes: mmc:Mmcs_1684

13. rxn03921 (rxn03921_c), EC 1.2.1.-
   H2O + NAD + 1-Hydroxy-2-naphthaldehyde <=> NADH + 2 H+ + 1-Hydroxy-2-naphthoate  (cytosol)
   Genes: mgi:Mflv_0569

14. 1-Hydroxy-2-Naphthoate,Nadh:Oxygen Oxidoreductase (2-Hydroxylating, Decarboxylating) (rxn03906_c), EC 1.14.13.1, 1.14.13.135
   1-Hydroxy-2-naphthoate + NADH + O2 + 2 H+ => 1,2-Naphthalenediol + H2O + NAD + CO2  (cytosol)
   Genes: vil:CFK37_18585

15. 1-hydroxy-2-naphthoate:oxygen 1,2-oxidoreductase (decyclizing) (rxn07472_c), EC 1.13.11.38
   O2 + 1-Hydroxy-2-naphthoate => cis-2'-Carboxybenzalpyruvate + H+  (cytosol)
   Genes: mgi:Mflv_0589

16. Cis-4,5-Dihydroxycyclohexa-1(6),2-Diene-1,2-Dicarboxylate:Nad+ Oxidoreductase (rxn03587_c), EC 1.3.1.64
   Phthalate-4,5-cis-dihydrodiol + NAD => 4,5-Dihydroxyphthalate + NADH + H+  (cytosol)
   Genes: mgi:Mflv_0624